Glutamate metabolism in an organism or community that the file does not name
Subsystem of Skeletal Muscle ['T1(81384)'] (ACabbia/tissueModels-distance), a genome-scale metabolic model of an organism or community that the file does not name. It holds 5 reactions and 7 genes.
The model file names no subsystems; reactions are grouped by the subsystem or pathway that their identifiers have in BiGG, VMH, KEGG or MetaCyc, so a group may be only a fragment of its pathway.

- ATP(4-) + L-glutamate(1-) + ammonium → ADP(3-) + L-glutamine + H+ + phosphate in the cytoplasm. glutamine synthetase (EC 6.3.1.2), encoded by HGNC:21016 or HGNC:4341.
- 1-pyrroline-5-carboxylate + 2 H2O + NAD(1-) → L-glutamate(1-) + H+ + NADH(2-) in the mitochondrion. 1-pyrroline-5-carboxylate dehydrogenase, mitochondrial (EC 1.2.1.88, 1.5.1.12), encoded by HGNC:406.
- gamma-aminobutyric acid + 2-oxoglutarate(2-) ⇌ L-glutamate(1-) + 4-oxobutanoate in the mitochondrion. 4-aminobutyrate transaminase, reversible (mitochondrial) (EC 2.6.1.19), encoded by HGNC:23.
- L-glutamate(1-) + H2O + NADP(3-) ⇌ 2-oxoglutarate(2-) + H+ + NADPH(4-) + ammonium in the mitochondrion. glutamate dehydrogenase (NADP), mitochondrial (EC 1.4.1.13, 1.4.1.3, 1.4.1.4), encoded by HGNC:4335 or HGNC:4336.
- glutathione disulfide(2-) + H+ + NADPH(4-) → 2 glutathionate(1-) + NADP(3-) in the mitochondrion. glutathione oxidoreductase (EC 1.8.1.7), encoded by HGNC:4623.